A KEGG organism pathway
Organism: Streptococcus pneumoniae SPN034156 (serotype 3) (Prokaryotes > Bacteria > Bacilli > Streptococcus)
Projected from a reference pathway through KEGG orthologs, so not all of it need apply to this organism.

[Reactions]
  Acetoacetyl-CoA + Acetyl-CoA => (S)-3-Hydroxy-3-methylglutaryl-CoA. (S)-3-Hydroxy-3-methylglutaryl-CoA + CoA <=> Acetyl-CoA + H2O + Acetoacetyl-CoA (R01978, EC 2.3.3.10). Catalysed by hydroxymethylglutaryl-CoA synthase: mvaS (SPN034156_06060).
  Pyruvate => Acetyl-CoA. Acetyl-CoA + Formate <=> CoA + Pyruvate (R00212, EC 2.3.1.54). Catalysed by formate C-acetyltransferase: pfl (SPN034156_14960).
  Pyruvate => (S)-2-Acetolactate. (S)-2-Acetolactate + CO2 <=> 2 Pyruvate (R00226, EC 2.2.1.6). Catalysed by acetolactate synthase I/II/III large subunit: alsS (SPN034156_14830); acetolactate synthase I/III small subunit: ilvH (SPN034156_14840).
  (S)-2-Acetolactate => (R)-Acetoin. (S)-2-Acetolactate <=> (R)-Acetoin + CO2 (R02948, EC 4.1.1.5). Catalysed by acetolactate decarboxylase: aldB (SPN034156_03110).
  Butanal => Butanoyl-CoA. Butanal + CoA + NAD+ <=> Butanoyl-CoA + NADH + H+ (R01172, EC 1.2.1.10). Catalysed by acetaldehyde dehydrogenase / alcohol dehydrogenase: adhE (SPN034156_08640).

Name of this pathway: Butanoate metabolism - Streptococcus pneumoniae SPN034156 (serotype 3)
KEGG pathway spne00650
Class: Metabolism > Carbohydrate metabolism
